Peptidoglycan biosynthesis in Bacillus subtilis subsp. subtilis str. 168
Subsystem of Bacillus_subtilis_subsp._subtilis_str._168_SEED_model (yw595/SEED), a genome-scale metabolic model of Bacillus subtilis subsp. subtilis str. 168. It holds 4 reactions and 4 genes.
The model file names no subsystems; reactions are grouped by the subsystem or pathway that their identifiers have in BiGG, VMH, KEGG or MetaCyc, so a group may be only a fragment of its pathway.

- ATP + NH3 + Undecaprenyl-diphospho-N-acetylmuramoyl-(N-acetylglucosamine)-L-alanyl-gamma-D-glutamyl-L-lysyl-D-alanyl-D-alanine -> ADP + Phosphate + H+ + Undecaprenyl-diphospho-N-acetylmuramoyl-(N-acetylglucosamine)-L-alanyl-D-isoglutaminyl-L-lysyl-D-alanyl-D-alanine in the cytosol. Undecaprenyl-diphospho-N-acetylmuramoyl-(N-acetylglucosamine)- (EC 6.3.1.2), encoded by peg.1750.
- H2O + Bactoprenyl diphosphate -> Phosphate + H+ + Undecaprenylphosphate in the cytosol. Undecaprenyl-diphosphate phosphohydrolase (EC 3.6.1.27), encoded by peg.3118.
- Undecaprenylphosphate + UDP-N-acetylmuramoyl-L-alanyl-D-glutamyl-6-carboxy-L-lysyl-D-alanyl- D-alanine <-> UMP + Undecaprenyl-diphospho-N-acetylmuramoyl-L-alanyl-D-glutamyl-meso-2-6-diaminopimeloyl-D-alanyl-D-alanine in the cytosol. UDPMurAc(oyl-L-Ala-D-gamma-Glu-L-Lys-D-Ala-D-Ala):undecaprenyl- (EC 2.7.8.13), encoded by peg.1521.
- UDP-N-acetylglucosamine + Undecaprenyl-diphospho-N-acetylmuramoyl-L-alanyl-D-glutamyl-meso-2-6-diaminopimeloyl-D-alanyl-D-alanine <-> UDP + Undecaprenyl-diphospho-N-acetylmuramoyl--N-acetylglucosamine-L-ala-D-glu-meso-2-6-diaminopimeloyl-D-ala-D-ala in the cytosol. UDP-N-acetylglucosamine-N-acetylmuramyl-(pentapeptide)pyrophosphoryl-undecaprenol N-acetylglucosamine transferase (EC 2.4.1.227), encoded by peg.1524.

Genes: peg.1750, peg.1521, peg.3118, peg.1524